AGORA2 Escherichia coli P0301867 2: Plant polysaccharide degradation
Organism: Escherichia coli P0301867 2
3 reactions and 1 gene.

1. a-galactosidase (melibiose), EC 3.2.1.22
   H2O + Melibiose => D-Galactose + D-glucose  (cytosol)
   Genes: ECP03018672_RS23285
   MetaNetX MNXR93706

2. a-galactosidase (stachyose), EC 3.2.1.22
   H2O + Stachyose <=> D-Galactose + Raffinose  (cytosol)
   Genes: ECP03018672_RS23285
   MetaNetX MNXR35877

3. Raffinose galactohydrolase, EC 3.2.1.22
   H2O + Raffinose => D-Galactose + Sucrose  (cytosol)
   Genes: ECP03018672_RS23285
   MetaNetX MNXR32322